One subsystem of Path2Models BMID000000141271, a genome-scale metabolic model of Mycoplasma bovis (strain ATCC 25523 / PG45): 7 reactions and 10 genes.
The model assigns no subsystems; reactions are grouped by the KEGG pathway of their KEGG reaction, so a group may be only a fragment of its pathway. Arrows are two-way because the pipeline did not curate directions.

- D-xylulose 5-phosphate(2-) <-> D-ribulose 5-phosphate(2-) in the intracellular. D-Ribulose-5-phosphate 3-epimerase (EC 5.1.3.1), encoded by MBOVPG45_RS03105 or MetaCyc_GHDH_627_MONOMER. KEGG R01529.
- H(+) + diphosphate(3-) + UDP-D-glucose(2-) <-> H(+) + UTP (3-) + alpha-D-glucose 1-phosphate(2-) in the intracellular. UTP:alpha-D-glucose-1-phosphate uridylyltransferase (EC 2.7.7.9), encoded by MBOVPG45_RS01790 or MetaCyc_GHDH_359_MONOMER. KEGG R00289.
- H(+) + 3-dehydro-L-gulonate 6-phosphate <-> L-xylulose 5-phosphate(2-) + CO(2) in the intracellular. 3-dehydro-L-gulonate-6-phosphate carboxy-lyase (EC 4.1.1.85), encoded by MBOVPG45_RS03620 or MetaCyc_GHDH_733_MONOMER. KEGG R07125.
- L-xylulose 5-phosphate(2-) <-> L-ribulose 5-phosphate(2-) in the intracellular. L-ribulose-5-phosphate 3-epimerase (EC 5.-.-.-, 5.1.3.1, 5.1.3.22), encoded by MBOVPG45_RS03615 or MetaCyc_GHDH_732_MONOMER. KEGG R03244.
- D-xylulose 5-phosphate(2-) <-> L-ribulose 5-phosphate(2-) in the intracellular. L-ribulose-5-phosphate 4-epimerase (EC 5.1.3.4), encoded by MetaCyc_GHDH_731_MONOMER. KEGG R05850.
- H(+) + NADH(2-) + 2,3-diketogulonate <-> 3-dehydro-L-gulonate + NAD(+) in the intracellular. 3-Dehydro-L-gulonate:NAD+ 2-oxidoreductase (EC 1.1.1.130), no gene assigned. KEGG R02637.
- H(+) + 3-dehydro-L-gulonate 6-phosphate + ADP <-> ATP + 3-dehydro-L-gulonate in the intracellular. ATP:3-dehydro-L-gulonate 6-phosphotransferase (EC 2.7.1.53), encoded by MetaCyc_GHDH_530_MONOMER. KEGG R07127.

Subsystem: Pentose and glucuronate interconversions